# Carbapenem biosynthesis - Cutibacterium acnes 266
KEGG pathway paw00332
Organism: Cutibacterium acnes 266 (Prokaryotes > Bacteria > Actinomycetota > Cutibacterium)
Projected from a reference pathway through KEGG orthologs, so not all of it need apply to this organism.
Class: Metabolism > Biosynthesis of other secondary metabolites

[Reactions]
  L-Glutamate => L-Glutamyl 5-phosphate. ATP + L-Glutamate <=> ADP + L-Glutamyl 5-phosphate (R00239, EC 2.7.2.11). Catalysed by glutamate 5-kinase: proB (PAZ_c08800).
  L-Glutamyl 5-phosphate => L-Glutamate 5-semialdehyde. L-Glutamate 5-semialdehyde + Orthophosphate + NADP+ <=> L-Glutamyl 5-phosphate + NADPH + H+ (R03313, EC 1.2.1.41). Catalysed by glutamate-5-semialdehyde dehydrogenase: proA (PAZ_c08810).
